CoA synthesis in Bifidobacterium breve HPH0326
Subsystem of AGORA 1.03 Bifidobacterium breve HPH0326, a genome-scale metabolic model of Bifidobacterium breve HPH0326. It holds 7 reactions and 5 genes.

reaction | equation | compartment | EC | gene rule | PMID
acyl-carrier protein synthase | apoprotein + Coenzyme A => acyl carrier protein + proton + adenosine 3,5-bismonophosphate(4-) | cytosol | 2.7.8.7 | - | -
2 dehydropantoate 2 reductase | 2-Dehydropantoate + proton + Nicotinamide adenine dinucleotide phosphate - reduced <=> Nicotinamide adenine dinucleotide phosphate + (R)-Pantoate | cytosol | - | 6666666.58908.peg.191 or 6666666.58908.peg.193 | -
Pantothenate Kinase | ATP + (R)-Pantothenate => D-4-Phosphopantothenate + ADP + proton | cytosol | 2.7.1.33 | 6666666.58908.peg.616 | -
Phosphopantothenate-Cysteine Ligase | D-4-Phosphopantothenate + ATP + L-cysteine => N-((R)-4-Phosphopantothenoyl)-L-cysteine + AMP + proton + Diphosphate | cytosol | 6.3.2, 6.3.2.5 | - | -
Phosphopantothenoylcysteine Decarboxylase | N-((R)-4-Phosphopantothenoyl)-L-cysteine + proton => carbon dioxide + Pantetheine 4-phosphate | cytosol | 4.1.1.36 | - | -
Phosphopantetheine Adenylyltransferase (Ec 2.7.7.3) | ATP + proton + Pantetheine 4-phosphate => Dephospho-CoA + Diphosphate | cytosol | - | 6666666.58908.peg.482 | -
Dephospho Coenzyme A Kinase | ATP + Dephospho-CoA => ADP + Coenzyme A + proton | cytosol | 2.7.1.24 | 6666666.58908.peg.2021 | -